One subsystem of kegg_model (ArnaudBelcour/kegg2bipartitegraph), a genome-scale metabolic model of an organism or community that the file does not name: 119 reactions and 43 genes.

1. rxn11655
   Fluorene + Oxygen + NADH + H+ => (+)-(3S,4R)-cis-3,4-Dihydroxy-3,4-dihydrofluorene + NAD+  (cytosol)
   Genes: K14578 or K14579 or K14580 or K14581

2. rxn07611
   (+)-(3S,4R)-cis-3,4-Dihydroxy-3,4-dihydrofluorene => 3,4-Dihydroxyfluorene + 2 H+  (cytosol)

3. rxn03710
   3,4-Dihydroxyfluorene + Oxygen => 2-Hydroxy-4-(1-oxo-1,3-dihydro-2H-inden-2-ylidene)-but-2-enoic acid  (cytosol)

4. rxn03827
   2-Hydroxy-4-(1-oxo-1,3-dihydro-2H-inden-2-ylidene)-but-2-enoic acid + H2O => 2-Formyl-1-indanone + Pyruvate  (cytosol)

5. 4-hydroxyphthalate carboxy-lyase
   4-Hydroxyphthalate => 3-Hydroxybenzoate + CO2  (cytosol)
   Genes: K04102

6. 3-hydroxybenzoate,NADPH:oxygen oxidoreductase (4-hydroxylating)
   3-Hydroxybenzoate + Oxygen + NADPH + H+ => 3,4-Dihydroxybenzoate + NADP+ + H2O  (cytosol)
   Genes: K19065

7. protocatechuate:oxygen 4,5-oxidoreductase (decyclizing)
   3,4-Dihydroxybenzoate + Oxygen => 4-Carboxy-2-hydroxymuconate semialdehyde  (cytosol)
   Genes: K04100 or K04101

8. protocatechuate:oxygen 3,4-oxidoreductase (decyclizing)
   3,4-Dihydroxybenzoate + Oxygen => 3-Carboxy-cis,cis-muconate  (cytosol)
   Genes: K00448 or K00449

9. R09210
   Benzo[a]pyrene + Oxygen => Benzo[a]pyrene-11,12-epoxide  (cytosol)

10. R09211
   Benzo[a]pyrene-11,12-epoxide + H2O => Benzo[a]pyrene-trans-11,12-dihydrodiol  (cytosol)

11. R09212
   Benzo[a]pyrene-trans-11,12-dihydrodiol => 11,12-Dihydroxybenzo[a]pyrene  (cytosol)

12. rxn06984
   Phenanthrene + NADH + H+ + Oxygen => (+)-cis-3,4-Dihydrophenanthrene-3,4-diol + NAD+  (cytosol)
   Genes: K11943 or K11944

13. (+)-cis-3,4-dihydrophenanthrene-3,4-diol:NAD+ 3,4-oxidoreductase
   (+)-cis-3,4-Dihydrophenanthrene-3,4-diol + NAD+ => Phenanthrene-3,4-diol + NADH + H+  (cytosol)
   Genes: K18257

14. rxn03922
   Phenanthrene-3,4-diol + Oxygen => 2-Hydroxy-2H-benzo[h]chromene-2-carboxylate  (cytosol)
   Genes: K11945

15. rxn03914
   2-Hydroxy-2H-benzo[h]chromene-2-carboxylate => cis-4-(1'-Hydroxynaphth-2'-yl)-2-oxobut-3-enoate  (cytosol)

16. rxn03920
   cis-4-(1'-Hydroxynaphth-2'-yl)-2-oxobut-3-enoate + H2O => 1-Hydroxy-2-naphthaldehyde + Pyruvate  (cytosol)
   Genes: K11946

17. rxn03921
   1-Hydroxy-2-naphthaldehyde + NAD+ + H2O => 1-Hydroxy-2-naphthoate + NADH + H+  (cytosol)
   Genes: K11947

18. 1-hydroxy-2-naphthoate:oxygen 1,2-oxidoreductase (decyclizing)
   1-Hydroxy-2-naphthoate + Oxygen => (3Z)-4-(2-Carboxyphenyl)-2-oxobut-3-enoate  (cytosol)
   Genes: K11948

19. (3Z)-4-(2-carboxyphenyl)-2-oxobut-3-enoate 2-formylbenzoate-lyase (pyruvate-forming)
   (3Z)-4-(2-Carboxyphenyl)-2-oxobut-3-enoate + H2O => 2-Carboxybenzaldehyde + Pyruvate  (cytosol)
   Genes: K11949

20. 2-formylbenzoate:NAD+ oxidoreductase
   2-Carboxybenzaldehyde + NAD+ + H2O => Phthalate + NADH + H+  (cytosol)
   Genes: K18275

21. R09227
   Phthalate + Oxygen + NADH + H+ => Phthalate 3,4-cis-dihydrodiol + NAD+  (cytosol)
   Genes: K18251 or K18252 or K18253 or K18254

22. R09228
   Phthalate 3,4-cis-dihydrodiol + NAD+ => 3,4-Dihydroxyphthalate + NADH + H+  (cytosol)
   Genes: K18255

23. 3,4-dihydroxyphthalate carboxy-lyase (3,4-dihydroxybenzoate-forming)
   3,4-Dihydroxyphthalate => 3,4-Dihydroxybenzoate + CO2  (cytosol)
   Genes: K18256

24. phthalate,NADH:oxygen oxidoreductase (4,5-hydroxylating)
   Phthalate + Oxygen + NADH + H+ => cis-4,5-Dihydroxycyclohexa-1(6),2-diene-1,2-dicarboxylate + NAD+  (cytosol)
   Genes: K18068 or K18069

25. cis-4,5-dihydroxycyclohexa-1(6),2-diene-1,2-dicarboxylate:NAD+ oxidoreductase
   cis-4,5-Dihydroxycyclohexa-1(6),2-diene-1,2-dicarboxylate + NAD+ => 4,5-Dihydroxyphthalate + NADH + H+  (cytosol)
   Genes: K18067

26. 4,5-dihydroxyphthalate carboxy-lyase (3,4-dihydroxybenzoate-forming)
   4,5-Dihydroxyphthalate => 3,4-Dihydroxybenzoate + CO2  (cytosol)
   Genes: K04102

27. 1-hydroxy-2-naphthoate,NADH:oxygen oxidoreductase (2-hydroxylating, decarboxylating)
   1-Hydroxy-2-naphthoate + NADH + H+ + Oxygen => Naphthalene-1,2-diol + CO2 + NAD+ + H2O  (cytosol)
   Genes: K00480

28. phenanthrene 9,10-monooxygenase
   Phenanthrene + Oxygen + NADH + H+ => Phenanthrene-9,10-oxide + H2O + NAD+  (cytosol)

29. rxn03929
   Phenanthrene-9,10-oxide + H2O => trans-9(S),10(S)-Dihydrodiolphenanthrene  (cytosol)

30. rxn07522
   trans-9(S),10(S)-Dihydrodiolphenanthrene => 9-Hydroxyphenanthrene + H2O  (cytosol)

31. rxn07521
   Phenanthrene-9,10-oxide => 9-Hydroxyphenanthrene  (cytosol)

32. phenanthrene 1,2-monooxygenase
   Phenanthrene + Oxygen + NADH + H+ => Phenanthrene-1,2-oxide + H2O + NAD+  (cytosol)

33. rxn03928
   Phenanthrene-1,2-oxide => 1-Phenanthrol  (cytosol)

34. rxn06948
   1-Phenanthrol + CH3-R => 1-Methoxyphenanthrene + R  (cytosol)

35. rxn03733
   2 Indanone + Oxygen + 2 NADPH + 2 H+ => 2 3-Hydroxy-1-indanone + 2 NADP+  (cytosol)

36. rxn03927
   Phenanthrene + Oxygen + NADH + H+ => 1-Phenanthrol + H2O + NAD+  (cytosol)

37. rxn03732
   2 Indanone + Oxygen + 2 NADPH + 2 H+ => 2 Dihydrocoumarin + 2 NADP+  (cytosol)

38. dihydrocoumarin lactonohydrolase
   Dihydrocoumarin + H2O => 3-(2-Hydroxyphenyl)propanoate  (cytosol)

39. rxn06930
   3-(2-Hydroxyphenyl)propanoate + ATP + CoA + FAD + NAD+ => Salicylate + AMP + Diphosphate + FADH2 + Acetyl-CoA + NADH + H+  (cytosol)

40. salicylate,NADH:oxygen oxidoreductase (1-hydroxylating, decarboxylating)
   Salicylate + Oxygen + NADH + H+ => Catechol + CO2 + NAD+ + H2O  (cytosol)
   Genes: K00480

41. rxn03829
   2 Indanone + 2 CO2 => 2 2-Formyl-1-indanone + Oxygen  (cytosol)

42. R09204
   Benzo[a]pyrene + Oxygen + NADH + H+ => Benzo[a]pyrene-cis-4,5-dihydrodiol + NAD+  (cytosol)

43. R09205
   Benzo[a]pyrene-cis-4,5-dihydrodiol => 4,5-Dihydroxybenzo[a]pyrene  (cytosol)

44. R09206
   4,5-Dihydroxybenzo[a]pyrene + Oxygen => 4,5-Chrysenedicarboxylate  (cytosol)

45. R09207
   4,5-Chrysenedicarboxylate => 4-Chrysenecarboxylate + CO2  (cytosol)

46. R09208
   4,5-Chrysenedicarboxylate => 5-Chrysenecarboxylate + CO2  (cytosol)

47. R09159
   Benzo[a]pyrene + Oxygen + NADH + H+ => Benzo[a]pyrene-cis-9,10-dihydrodiol + NAD+  (cytosol)
   Genes: K14578 or K14579 or K14580 or K14581

48. R09183
   Benzo[a]pyrene-cis-9,10-dihydrodiol + NAD+ => 9,10-Dihydroxybenzo[a]pyrene + NADH + H+  (cytosol)
   Genes: K14582

49. 9,10-dihydroxybenzo[a]pyrene:oxygen 10,10a-oxidoreductase (decyclizing)
   9,10-Dihydroxybenzo[a]pyrene + Oxygen => cis-4-(8-Hydroxypyren-7-yl)-2-oxobut-3-enoate  (cytosol)

50. R09185
   cis-4-(8-Hydroxypyren-7-yl)-2-oxobut-3-enoate => 10-Oxabenzo[def]chrysen-9-one + Formate  (cytosol)

51. R09203
   cis-4-(8-Hydroxypyren-7-yl)-2-oxobut-3-enoate => 7,8-Dihydropyrene-7-carboxylate  (cytosol)

52. R09160
   Benzo[a]pyrene + Oxygen + NADH + H+ => Benzo[a]pyrene-cis-7,8-dihydrodiol + NAD+  (cytosol)

53. R09182
   Benzo[a]pyrene-cis-7,8-dihydrodiol + Oxygen => cis-4-(7-Hydroxtpyren-8-yl)-2-oxobut-3-enoate  (cytosol)

54. R09202
   cis-4-(7-Hydroxtpyren-8-yl)-2-oxobut-3-enoate => 7,8-Dihydropyrene-8-carboxylate  (cytosol)

55. rxn03730
   2 Indanone + Oxygen + 2 NADH + 2 H+ => 2 Dihydrocoumarin + 2 NAD+  (cytosol)

56. fluorene,NADH:oxygen oxidoreductase
   Fluorene + Oxygen + NADH + H+ => Fluoren-9-ol + NAD+ + H2O  (cytosol)
   Genes: K14578 or K14579 or K14580 or K14581 or K14599 or K14600

57. rxn03651
   Fluoren-9-ol + NAD+ => Fluoren-9-one + NADH + H+  (cytosol)
   Genes: K14601

58. rxn03736
   Fluoren-9-one + Oxygen + 2 NADPH => 3,4-Dihydroxy-3,4-dihydro-9-fluorenone + 2 NADP+  (cytosol)

59. rxn03832
   3,4-Dihydroxy-3,4-dihydro-9-fluorenone => 4-Hydroxy-9-fluorenone + H2O  (cytosol)

60. rxn03735
   Fluoren-9-one + Oxygen + 2 NADH => 3,4-Dihydroxy-3,4-dihydro-9-fluorenone + 2 NAD+  (cytosol)

61. rxn07606
   Fluoren-9-one + Oxygen + H+ + NADH => 1-Hydro-1,1a-dihydroxy-9-fluorenone + NAD+  (cytosol)
   Genes: K14599 or K14600

62. rxn07607
   1-Hydro-1,1a-dihydroxy-9-fluorenone + H2O => 2,3-Dihydroxy-2'-carboxybiphenyl + 2 H+  (cytosol)
   Genes: K14601

63. rxn07608
   2,3-Dihydroxy-2'-carboxybiphenyl + Oxygen => 2-Hydroxy-6-oxo-6-(2-carboxyphenyl)-hexa-2,4-dienoate  (cytosol)
   Genes: K14602 or K14603

64. rxn07609
   2-Hydroxy-6-oxo-6-(2-carboxyphenyl)-hexa-2,4-dienoate + H2O => Phthalate + 2-Hydroxy-2,4-pentadienoate  (cytosol)
   Genes: K14604

65. rxn03652
   Fluoren-9-ol + NADP+ => Fluoren-9-one + NADPH + H+  (cytosol)

66. rxn03731
   2 Indanone + Oxygen + 2 NADH + 2 H+ => 2 3-Hydroxy-1-indanone + 2 NAD+  (cytosol)

67. R09209
   Benzo[a]pyrene + NADH + H+ + Oxygen => Benzo[a]pyrene-cis-11,12-dihydrodiol + NAD+  (cytosol)

68. R09216
   Benzo[a]pyrene-cis-11,12-dihydrodiol => 11,12-Dihydroxybenzo[a]pyrene  (cytosol)

69. R09161
   Pyrene + Oxygen => cis-4,5-Dihydroxy-4,5-dihydropyrene  (cytosol)

70. cis-4,5-dihydroxy-4,5-dihydropyrene:NAD+ 4,5-oxidoreductase
   cis-4,5-Dihydroxy-4,5-dihydropyrene + NAD+ => 4,5-Dihydroxypyrene + NADH + H+  (cytosol)
   Genes: K14582

71. R09239
   4,5-Dihydroxypyrene => Pyrene-4,5-dione  (cytosol)

72. R09218
   Pyrene-4,5-dione => Phenanthrene-4,5-dicarboxylate  (cytosol)

73. R09164
   Phenanthrene-4,5-dicarboxylate => Phenanthrene-4-carboxylate + CO2  (cytosol)

74. R09165
   Phenanthrene-4-carboxylate + Oxygen + NADH + H+ => cis-3,4-Phenanthrenedihydrodiol-4-carboxylate + NAD+  (cytosol)

75. R09166
   cis-3,4-Phenanthrenedihydrodiol-4-carboxylate => Phenanthrene-3,4-diol + CO2  (cytosol)

76. R09219
   Pyrene-4,5-dione + NADH + H+ => 4,5-Dihydroxypyrene + NAD+  (cytosol)

77. R09163
   4,5-Dihydroxypyrene + Oxygen => Phenanthrene-4,5-dicarboxylate  (cytosol)

78. R09169
   Pyrene + Oxygen => Pyrene-1,2-oxide + H2O  (cytosol)

79. R09170
   Pyrene-1,2-oxide => 1-Hydroxypyrene  (cytosol)

80. R09174
   1-Hydroxypyrene + Oxygen => 1-Hydroxypyrene-7,8-oxide + H2O  (cytosol)

81. R09175
   1-Hydroxypyrene-7,8-oxide => 1,8-Dihydroxypyrene  (cytosol)

82. R09176
   1,8-Dihydroxypyrene => Pyrene-1,8-dione  (cytosol)

83. R09181
   1-Hydroxypyrene => 1-Pyrenylsulfate  (cytosol)

84. R09177
   1-Hydroxypyrene + S-Adenosyl-L-methionine => 1-Methoxypyrene + S-Adenosyl-L-homocysteine  (cytosol)

85. R09178
   1-Methoxypyrene + Oxygen => 1-Methoxypyrene-6,7-oxide + H2O  (cytosol)

86. R09179
   1-Methoxypyrene-6,7-oxide => 1-Hydroxy-6-methoxypyrene  (cytosol)

87. R09180
   1-Hydroxy-6-methoxypyrene + CH3-R => 1,6-Dimethoxypyrene + R  (cytosol)

88. R09171
   1-Hydroxypyrene + Oxygen => 1-Hydroxypyrene-6,7-oxide + H2O  (cytosol)

89. R09172
   1-Hydroxypyrene-6,7-oxide => 1,6-Dihydroxypyrene  (cytosol)

90. R09173
   1,6-Dihydroxypyrene => Pyrene-1,6-dione  (cytosol)

91. R09167
   Pyrene + Oxygen => Pyrene-4,5-oxide + H2O  (cytosol)

92. R09168
   Pyrene-4,5-oxide + H2O => trans-4,5-Dihydroxy-4,5-dihydropyrene  (cytosol)

93. rxn03831
   Fluorene + Oxygen + 2 H+ => 1,2-Dihydroxyfluorene  (cytosol)

94. rxn03712
   1,2-Dihydroxyfluorene + Oxygen => 2-Hydroxy-4-(2-oxo-1,3-dihydro-2H-inden-1-ylidene)but-2-enoic acid  (cytosol)

95. rxn03833
   2-Hydroxy-4-(2-oxo-1,3-dihydro-2H-inden-1-ylidene)but-2-enoic acid + H2O => 1-Formyl-2-indanone + Pyruvate  (cytosol)

96. rxn11658
   1-Formyl-2-indanone + H2O => 2-Indanone + CO2 + 2 H+ + 2 e-  (cytosol)

97. rxn11686
   Anthracene + Oxygen + 2 H+ + 2 e- => Anthracene-9,10-dihydrodiol  (cytosol)

98. rxn07502
   Anthracene-9,10-dihydrodiol => 9,10-Dihydroxyanthracene + 2 H+  (cytosol)

99. rxn07503
   9,10-Dihydroxyanthracene => Anthraquinone + 2 H+  (cytosol)

100. rxn03738
   2 2-Indanone + Oxygen + 2 NADPH + 2 H+ => 2 3-Isochromanone + 2 NADP+  (cytosol)

101. rxn07610
   3-Isochromanone => Catechol  (cytosol)

102. rxn03737
   2 2-Indanone + Oxygen + 2 NADH + 2 H+ => 2 3-Isochromanone + 2 NAD+  (cytosol)

103. anthracene,NADH:oxygen oxidoreductase (1,2-hydroxylating)
   Anthracene + Oxygen + NADH + H+ => Anthracene-cis-1,2-dihydrodiol + NAD+  (cytosol)
   Genes: K14578 or K14579 or K14580 or K14581

104. anthracene cis-1,2-dihydrodiol:NAD+ 1,2-oxidoreductase
   Anthracene-cis-1,2-dihydrodiol + NAD+ => 1,2-Anthracenediol + NADH + H+  (cytosol)
   Genes: K14582

105. rxn07516
   1,2-Anthracenediol + Oxygen => 3-(2-Carboxyvinyl)naphthalene-2-carboxylic acid  (cytosol)

106. rxn07515
   1,2-Anthracenediol + Oxygen => 4-(3-Hydroxy-2-naphthyl)-2-oxobut-3-enoic acid  (cytosol)

107. rxn07507
   4-(3-Hydroxy-2-naphthyl)-2-oxobut-3-enoic acid => 6,7-Benzocoumarin  (cytosol)

108. rxn07506
   4-(3-Hydroxy-2-naphthyl)-2-oxobut-3-enoic acid + 2 H2O => 3-Hydroxy-2-naphthoate + Pyruvate  (cytosol)

109. rxn07505
   3-Hydroxy-2-naphthoate + Oxygen => 3-[6-(Carboxymethylene)cyclohexa-2,4-dien-1-ylidene]-2-oxopropanate  (cytosol)

110. rxn07504
   3-[6-(Carboxymethylene)cyclohexa-2,4-dien-1-ylidene]-2-oxopropanate => 1,2-Dihydrophthalic acid  (cytosol)

111. 1,2-dihydrophthalic acid:NAD+ oxidoreductase
   1,2-Dihydrophthalic acid + NAD+ => Phthalate + NADH + H+  (cytosol)
   Genes: K16269

112. rxn07510
   3-Hydroxy-2-naphthoate => 2,3-Dihydroxynaphthalene  (cytosol)

113. rxn07509
   2,3-Dihydroxynaphthalene => Salicylate  (cytosol)

114. rxn07508
   1,2-Anthracenediol => 1-Methoxy-2-hydroxyanthracene  (cytosol)

115. rxn03830
   Fluorene + Oxygen + 2 H+ => 3,4-Dihydroxyfluorene  (cytosol)

116. benzene-1,4-dicarboxylate,NADH:oxygen oxidoreductase (1,2-hydroxylating)
   Terephthalate + Oxygen + NADH + H+ => (3S,4R)-3,4-Dihydroxycyclohexa-1,5-diene-1,4-dicarboxylate + NAD+  (cytosol)
   Genes: K18074 or K18075 or K18077

117. (3S,4R)-3,4-dihydroxycyclohexa-1,5-diene-1,4-dicarboxylate:NAD+ oxidoreductase
   (3S,4R)-3,4-Dihydroxycyclohexa-1,5-diene-1,4-dicarboxylate + NAD+ => 3,4-Dihydroxybenzoate + CO2 + NADH + H+  (cytosol)
   Genes: K18076

118. 4-[(2-hydroxyethoxy)carbonyl]benzoate acylhydrolase
   4-(2-Hydroxyethoxycarbonyl)benzoate + H2O => Terephthalate + Ethylene glycol  (cytosol)
   Genes: K21105

119. poly(ethylene terephthalate) hydrolase
   Poly(ethylene terephthalate) + H2O => Poly(ethylene terephthalate) + 4-(2-Hydroxyethoxycarbonyl)benzoate  (cytosol)
   Genes: K21104

Genes: K14578, K14579, K14580, K14581, K18251, K18252, K18253, K18254, K11947, K11948, K14601, K18255, K04100, K04101, K04102, K11943, K11944, K18257, K14599, K14600, K18068, K18069, K00480, K00448, K00449, K11949, K16269, K18275, K11946, K18074, K18075, K18077, K19065, K14582, K21105, K18256, K18076, K14604, K18067, K14602, K14603, K11945, K21104

Subsystem: Polycyclic aromatic hydrocarbon degradation